A KEGG organism pathway
Organism: Pseudodesulfovibrio profundus (Prokaryotes > Bacteria > Thermodesulfobacteriota > Pseudodesulfovibrio)
Projected from a reference pathway through KEGG orthologs, so not all of it need apply to this organism.

[Reaction sequence 1]
1. D-Fructose 6-phosphate => D-Glucosamine 6-phosphate. L-Glutamine + D-Fructose 6-phosphate <=> L-Glutamate + D-Glucosamine 6-phosphate (R00768, EC 2.6.1.16). Catalysed by glutamine---fructose-6-phosphate transaminase (isomerizing): glmS (DPRO_1354).
2. D-Glucosamine 6-phosphate => alpha-D-Glucosamine 1-phosphate. alpha-D-Glucosamine 1-phosphate <=> D-Glucosamine 6-phosphate (R02060, EC 5.4.2.10). Catalysed by phosphoglucosamine mutase: glmM (DPRO_1186).
3. alpha-D-Glucosamine 1-phosphate => N-Acetyl-alpha-D-glucosamine 1-phosphate. Acetyl-CoA + alpha-D-Glucosamine 1-phosphate <=> CoA + N-Acetyl-alpha-D-glucosamine 1-phosphate (R05332, EC 2.3.1.157). Catalysed by bifunctional UDP-N-acetylglucosamine pyrophosphorylase / glucosamine-1-phosphate N-acetyltransferase: glmU (DPRO_1517).
4. N-Acetyl-alpha-D-glucosamine 1-phosphate => UDP-N-acetyl-alpha-D-glucosamine. UTP + N-Acetyl-alpha-D-glucosamine 1-phosphate <=> Diphosphate + UDP-N-acetyl-alpha-D-glucosamine (R00416, EC 2.7.7.23). Catalysed by bifunctional UDP-N-acetylglucosamine pyrophosphorylase / glucosamine-1-phosphate N-acetyltransferase: glmU.
5. UDP-N-acetyl-alpha-D-glucosamine => UDP-N-acetyl-3-(1-carboxyvinyl)-D-glucosamine. Phosphoenolpyruvate + UDP-N-acetyl-alpha-D-glucosamine <=> UDP-N-acetyl-3-(1-carboxyvinyl)-D-glucosamine + Orthophosphate (R00660, EC 2.5.1.7). Catalysed by UDP-N-acetylglucosamine 1-carboxyvinyltransferase: murA (DPRO_3761).
6. UDP-N-acetyl-3-(1-carboxyvinyl)-D-glucosamine => UDP-N-acetylmuramate. UDP-N-acetylmuramate + NAD+ <=> UDP-N-acetyl-3-(1-carboxyvinyl)-D-glucosamine + NADH + H+ (R03191, EC 1.3.1.98). Catalysed by UDP-N-acetylmuramate dehydrogenase: murB (DPRO_2692). Alternatively: UDP-N-acetylmuramate + NADP+ <=> UDP-N-acetyl-3-(1-carboxyvinyl)-D-glucosamine + NADPH + H+ (R03192, EC 1.3.1.98). Catalysed by UDP-N-acetylmuramate dehydrogenase: murB.

[Reaction sequence 2]
1. Sedoheptulose 7-phosphate <=> D-glycero-beta-D-manno-Heptose 7-phosphate (R05645, EC 5.3.1.28). Catalysed by D-sedoheptulose 7-phosphate isomerase: gmhA (DPRO_2891).
2. D-glycero-beta-D-manno-Heptose 7-phosphate => D-glycero-beta-D-manno-Heptose 1,7-bisphosphate. ATP + D-glycero-beta-D-manno-Heptose 7-phosphate <=> ADP + D-glycero-beta-D-manno-Heptose 1,7-bisphosphate (R05646, EC 2.7.1.167). Catalysed by D-glycero-beta-D-manno-heptose-7-phosphate kinase: DPRO_1949.
3. D-glycero-beta-D-manno-Heptose 1,7-bisphosphate => D-glycero-beta-D-manno-Heptose 1-phosphate. D-glycero-beta-D-manno-Heptose 1,7-bisphosphate + H2O <=> D-glycero-beta-D-manno-Heptose 1-phosphate + Orthophosphate (R05647, EC 3.1.3.82). Catalysed by D-glycero-D-manno-heptose 1,7-bisphosphate phosphatase: DPRO_3937.
4. D-glycero-beta-D-manno-Heptose 1-phosphate => ADP-D-glycero-beta-D-manno-heptose. ATP + D-glycero-beta-D-manno-Heptose 1-phosphate <=> Diphosphate + ADP-D-glycero-beta-D-manno-heptose (R05644, EC 2.7.7.70). Catalysed by D-glycero-beta-D-manno-heptose 1-phosphate adenylyltransferase: DPRO_1692.
5. ADP-D-glycero-beta-D-manno-heptose <=> ADP-L-glycero-beta-D-manno-heptose (R05176, EC 5.1.3.20). Catalysed by ADP-L-glycero-D-manno-heptose 6-epimerase: hldD (DPRO_2581).

[Reaction sequence 3]
1. D-Ribulose 5-phosphate => D-Arabinose 5-phosphate. D-Arabinose 5-phosphate <=> D-Ribulose 5-phosphate (R01530, EC 5.3.1.13). Catalysed by arabinose-5-phosphate isomerase: kdsD (DPRO_1247).
2. D-Arabinose 5-phosphate => 3-Deoxy-D-manno-octulosonate 8-phosphate. 3-Deoxy-D-manno-octulosonate 8-phosphate + Orthophosphate <=> Phosphoenolpyruvate + D-Arabinose 5-phosphate + H2O (R03254, EC 2.5.1.55). Catalysed by 2-dehydro-3-deoxyphosphooctonate aldolase (KDO 8-P synthase): kdsA (DPRO_0329).
3. 3-Deoxy-D-manno-octulosonate 8-phosphate => 3-Deoxy-D-manno-octulosonate. 3-Deoxy-D-manno-octulosonate 8-phosphate + H2O <=> 3-Deoxy-D-manno-octulosonate + Orthophosphate (R03350, EC 3.1.3.45). Catalysed by 3-deoxy-D-manno-octulosonate 8-phosphate phosphatase (KDO 8-P phosphatase): kdsC (DPRO_0330), kdsC (DPRO_1961).
4. 3-Deoxy-D-manno-octulosonate => CMP-3-deoxy-D-manno-octulosonate. CTP + 3-Deoxy-D-manno-octulosonate <=> Diphosphate + CMP-3-deoxy-D-manno-octulosonate (R03351, EC 2.7.7.38). Catalysed by 3-deoxy-manno-octulosonate cytidylyltransferase (CMP-KDO synthetase): kdsB (DPRO_3941).

[Reaction sequence 4]
1. D-Glucose 1-phosphate => dTDP-glucose. dTTP + D-Glucose 1-phosphate <=> Diphosphate + dTDP-glucose (R02328, EC 2.7.7.24). Catalysed by glucose-1-phosphate thymidylyltransferase: rmlA (DPRO_0128).
2. dTDP-glucose => dTDP-4-oxo-6-deoxy-D-glucose. dTDP-glucose <=> dTDP-4-oxo-6-deoxy-D-glucose + H2O (R06513, EC 4.2.1.46). Catalysed by dTDP-glucose 4,6-dehydratase: rffG (DPRO_0163).
3. dTDP-4-oxo-6-deoxy-D-glucose <=> dTDP-4-dehydro-beta-L-rhamnose (R06514, EC 5.1.3.13). Catalysed by dTDP-4-dehydrorhamnose 3,5-epimerase: DPRO_1084, DPRO_1450.
4. dTDP-4-dehydro-beta-L-rhamnose => dTDP-L-rhamnose. dTDP-L-rhamnose + NADP+ <=> dTDP-4-dehydro-beta-L-rhamnose + NADPH + H+ (R02777, EC 1.1.1.133). Catalysed by dTDP-4-dehydrorhamnose reductase: DPRO_0162.

[Reaction sequence 5]
1. alpha-D-Glucose => alpha-D-Glucose 6-phosphate. ATP + alpha-D-Glucose <=> ADP + alpha-D-Glucose 6-phosphate (R01786, EC 2.7.1.2). Catalysed by glucokinase: DPRO_0267.
2. alpha-D-Glucose 6-phosphate => D-Glucose 1-phosphate. D-Glucose 1-phosphate <=> alpha-D-Glucose 6-phosphate (R00959, EC 5.4.2.2). Catalysed by phosphoglucomutase: pgm (DPRO_2973); phosphomannomutase / phosphoglucomutase: algC (DPRO_2262).
3. D-Glucose 1-phosphate => UDP-glucose. UTP + D-Glucose 1-phosphate <=> Diphosphate + UDP-glucose (R00289, EC 2.7.7.9). Catalysed by UTP--glucose-1-phosphate uridylyltransferase: gtaB (DPRO_1185).

[Reaction sequence 6]
1. D-Fructose 6-phosphate <=> D-Mannose 6-phosphate. D-Mannose 6-phosphate <=> D-Fructose 6-phosphate (R00772, EC 5.3.1.8). Catalysed by mannose-1-phosphate guanylyltransferase / mannose-6-phosphate isomerase: xanB (DPRO_1083), cpsB (DPRO_1355).
2. D-Mannose 6-phosphate <=> D-Mannose 1-phosphate (R01818, EC 5.4.2.8). Catalysed by phosphomannomutase / phosphoglucomutase: algC.
3. D-Mannose 1-phosphate => GDP-mannose. GTP + D-Mannose 1-phosphate <=> Diphosphate + GDP-mannose (R00885, EC 2.7.7.13). Catalysed by mannose-1-phosphate guanylyltransferase / mannose-6-phosphate isomerase: xanB, cpsB.

[Reaction sequence 7]
1. alpha-D-Galactose => alpha-D-Galactose 1-phosphate. ATP + alpha-D-Galactose <=> ADP + alpha-D-Galactose 1-phosphate (R01092, EC 2.7.1.6). Catalysed by galactokinase: DPRO_2750.
2. alpha-D-Galactose 1-phosphate => UDP-alpha-D-galactose. UDP-glucose + alpha-D-Galactose 1-phosphate <=> D-Glucose 1-phosphate + UDP-alpha-D-galactose (R00955, EC 2.7.7.12). Catalysed by UDPglucose--hexose-1-phosphate uridylyltransferase: galT (DPRO_2749).

[Reaction sequence 8]
1. UDP-glucose => UDP-glucuronate. UDP-glucose + H2O + 2 NAD+ <=> UDP-glucuronate + 2 NADH + 2 H+ (R00286, EC 1.1.1.22). Catalysed by UDPglucose 6-dehydrogenase: udg (DPRO_0835).
2. UDP-glucuronate <=> UDP-D-galacturonate (R01385, EC 5.1.3.6). Catalysed by UDP-glucuronate 4-epimerase: capI (DPRO_1945).

[Reaction sequence 9]
1. UDP-glucose <=> UDP-alpha-D-galactose (R00291, EC 5.1.3.2). Catalysed by UDP-glucose 4-epimerase: galE (DPRO_1333), DPRO_1525.
2. UDP-alpha-D-galactose <=> UDP-alpha-D-galactofuranose (R00505, EC 5.4.99.9). Catalysed by UDP-galactopyranose mutase: DPRO_1675.

[Reaction sequence 10 (genes listed for only part of it)]
1. Sedoheptulose 7-phosphate <=> D-glycero-alpha-D-manno-Heptose 7-phosphate (R09769, EC 5.3.1.28). Catalysed by D-sedoheptulose 7-phosphate isomerase: gmhA.
2. D-glycero-alpha-D-manno-Heptose 7-phosphate => D-glycero-alpha-D-manno-Heptose 1,7-bisphosphate. D-glycero-alpha-D-manno-Heptose 7-phosphate + ATP <=> D-glycero-alpha-D-manno-Heptose 1,7-bisphosphate + ADP (R09770, EC 2.7.1.168). Catalysed by D-glycero-alpha-D-manno-heptose-7-phosphate kinase: hddA (DPRO_PA0008).
3. D-glycero-alpha-D-manno-Heptose 1,7-bisphosphate => D-glycero-alpha-D-manno-Heptose 1-phosphate. D-glycero-alpha-D-manno-Heptose 1,7-bisphosphate + H2O <=> D-glycero-alpha-D-manno-Heptose 1-phosphate + Orthophosphate (R09771, EC 3.1.3.83). Catalysed by D-glycero-D-manno-heptose 1,7-bisphosphate phosphatase: DPRO_3937.
4. D-glycero-alpha-D-manno-Heptose 1-phosphate => GDP-D-glycero-alpha-D-manno-heptose. Reaction R09772. No gene is listed for this step.

[Reaction sequence 11 (genes listed for only part of it)]
1. D-Glucose 1-phosphate => CDP-glucose. CTP + D-Glucose 1-phosphate <=> Diphosphate + CDP-glucose (R00956, EC 2.7.7.33). Catalysed by glucose-1-phosphate cytidylyltransferase: yfnH (DPRO_1452).
2. CDP-glucose => CDP-4-dehydro-6-deoxy-D-glucose. CDP-glucose <=> CDP-4-dehydro-6-deoxy-D-glucose + H2O (R02426, EC 4.2.1.45). Catalysed by CDP-glucose 4,6-dehydratase: rfbG (DPRO_1451).
3. CDP-4-dehydro-6-deoxy-D-glucose => CDP-4-dehydro-3,6-dideoxy-D-glucose. Reaction R03391 or R03392. No gene is listed for this step.
4. CDP-4-dehydro-3,6-dideoxy-D-glucose => CDP-abequose. Reaction R08711. No gene is listed for this step.

[Reaction sequence 12 (genes listed for only part of it)]
1. UDP-N-acetyl-alpha-D-glucosamine => UDP-N-acetyl-2-amino-2-deoxy-D-glucuronate. UDP-N-acetyl-alpha-D-glucosamine + 2 NAD+ + H2O <=> UDP-N-acetyl-2-amino-2-deoxy-D-glucuronate + 2 NADH + 2 H+ (R00421, EC 1.1.1.136). Catalysed by UDP-N-acetyl-D-glucosamine/UDP-N-acetyl-D-galactosamine dehydrogenase: capL (DPRO_2567).
2. UDP-N-acetyl-2-amino-2-deoxy-D-glucuronate <=> UDP-N-acetyl-D-galactosaminuronic acid. Reaction R08706. No gene is listed for this step.
3. From the substrate of step 1: UDP-N-acetyl-alpha-D-glucosamine <=> UDP-N-acetyl-D-galactosamine. Reaction R00418. No gene is listed for this step.
4. UDP-N-acetyl-D-galactosamine => UDP-N-acetyl-D-galactosaminuronic acid. UDP-N-acetyl-D-galactosamine + 2 NAD+ + H2O <=> UDP-N-acetyl-D-galactosaminuronic acid + 2 NADH + 2 H+ (R06894, EC 1.1.1.-). Catalysed by UDP-N-acetyl-D-glucosamine/UDP-N-acetyl-D-galactosamine dehydrogenase: capL.

[Further reactions]
N-Acetyl-D-mannosamine 6-phosphate => N-Acetylneuraminate 9-phosphate. N-Acetylneuraminate 9-phosphate + Orthophosphate <=> N-Acetyl-D-mannosamine 6-phosphate + Phosphoenolpyruvate + H2O (R04435, EC 2.5.1.56, 2.5.1.57). Catalysed by sialic acid synthase: DPRO_1430.
UDP-2-acetamido-2-deoxy-alpha-D-ribo-hex-3-uluronate => UDP-2-acetamido-3-amino-2,3-dideoxy-alpha-D-glucuronate. UDP-2-acetamido-2-deoxy-alpha-D-ribo-hex-3-uluronate + L-Glutamate <=> UDP-2-acetamido-3-amino-2,3-dideoxy-alpha-D-glucuronate + 2-Oxoglutarate (R10141, EC 2.6.1.98). Catalysed by UDP-2-acetamido-2-deoxy-ribo-hexuluronate aminotransferase: wbpE (DPRO_1442).
GDP-4-dehydro-6-deoxy-D-mannose => GDP-4-amino-4,6-dideoxy-alpha-D-mannose. GDP-4-amino-4,6-dideoxy-alpha-D-mannose + 2-Oxoglutarate <=> GDP-4-dehydro-6-deoxy-D-mannose + L-Glutamate (R10460, EC 2.6.1.102). Catalysed by perosamine synthetase: DPRO_1453.
D-Mannose 6-phosphate => 3-Deoxy-D-glycero-D-galacto-non-2-ulopyranosonate 9-phosphate. Phosphoenolpyruvate + D-Mannose 6-phosphate + H2O <=> 3-Deoxy-D-glycero-D-galacto-non-2-ulopyranosonate 9-phosphate + Orthophosphate (R11439, EC 2.5.1.132). Catalysed by sialic acid synthase: DPRO_1430.
UDP-glucuronate => UDP-D-xylose. UDP-glucuronate <=> UDP-D-xylose + CO2 (R01384, EC 4.1.1.35). Catalysed by UDP-glucuronate decarboxylase: DPRO_0672.
alpha-D-Glucose 6-phosphate <=> D-Fructose 6-phosphate (R13199, EC 5.3.1.9). Catalysed by glucose-6-phosphate isomerase: DPRO_2459.
UDP-glucose => UDP-6-sulfoquinovose. UDP-glucose + Sulfite <=> UDP-6-sulfoquinovose + H2O (R05775, EC 3.13.1.1). Catalysed by UDP-sulfoquinovose synthase: DPRO_3854.
D-Fructose => D-Fructose 6-phosphate. ATP + D-Fructose <=> ADP + D-Fructose 6-phosphate (R00760, EC 2.7.1.4). Catalysed by fructokinase: DPRO_2212.

Name of this pathway: Biosynthesis of nucleotide sugars - Pseudodesulfovibrio profundus
KEGG pathway pprf01250
Class: Pathway map

[Modules complete in this genome]
CMP-KDO biosynthesis, ribulose-5P => CMP-KDO (M00063)
ADP-LDmanHep biosynthesis, sedoheptulose-7P => ADP-LDmanHep (M00064)
UDP-Glc biosynthesis, Glc => UDP-Glc (M00549)
UDP-Gal biosynthesis, Gal => UDP-Gal (M00554)
dTDP-L-Rha biosynthesis, Glc-1P => dTDP-L-Rha (M00793)
UDP-GlcNAc biosynthesis, prokaryotes, Fru-6P => UDP-GlcNAc (M00909)
UDP-MurNAc biosynthesis, Fru-6P => UDP-MurNAc (M00995)
UDP-GlcA/GalA biosynthesis, UDP-Glc => UDP-GlcA => UDP-GalA (M00999)
UDP-Galf biosynthesis, UDP-Glc => UDP-Galf (M01004)
GDP-Man biosynthesis, Fru-6P => GDP-Man (M01000)
